A KEGG organism pathway
Organism: Mannheimia pernigra ZY170218 (Prokaryotes > Bacteria > other Gammaproteobacteria > Mannheimia)
Genes are placed on KEGG's reference pathway by orthology. The organism may not use every step.
Only part of this genome's gene assignments is listed here.

Reactions
* D-Glucose 1-phosphate => UDP-glucose. UTP + D-Glucose 1-phosphate <=> Diphosphate + UDP-glucose (R00289, EC 2.7.7.9). Catalysed by UTP--glucose-1-phosphate uridylyltransferase: galU (GM695_07680).
* Starch => D-Glucose 1-phosphate. Starch + Orthophosphate <=> Amylose + D-Glucose 1-phosphate (R02111, EC 2.4.1.1). Catalysed by glycogen phosphorylase: glgP (GM695_05320); 4-alpha-glucanotransferase: malQ (GM695_05315).
* D-Glucose 6-phosphate <=> D-Fructose 6-phosphate (R00771, EC 5.3.1.9). Catalysed by glucose-6-phosphate isomerase: GM695_10220.
* alpha,alpha-Trehalose => alpha,alpha'-Trehalose 6-phosphate. alpha,alpha-Trehalose + Protein N(pi)-phospho-L-histidine <=> alpha,alpha'-Trehalose 6-phosphate + Protein histidine (R02780, EC 2.7.1.201). Catalysed by sugar PTS system EIIA component: GM695_00585.
* Cellobiose => 6-Phospho-beta-D-glucosyl-(1,4)-D-glucose. Protein N(pi)-phospho-L-histidine + Cellobiose <=> Protein histidine + 6-Phospho-beta-D-glucosyl-(1,4)-D-glucose (R11172, EC 2.7.1.205). Catalysed by cellobiose PTS system EIIC component: GM695_02995.
* Starch <=> Dextrin + Maltose (R02112, EC 3.2.1.1). Catalysed by alpha-amylase: GM695_05330.
* Maltose => D-Glucose. Maltose + H2O <=> 2 D-Glucose (R00028, EC 3.2.1.20). Catalysed by alpha-glucosidase: GM695_01955.
* Maltose => Maltose 6'-phosphate. Protein N(pi)-phospho-L-histidine + Maltose <=> Protein histidine + Maltose 6'-phosphate (R04111, EC 2.7.1.208). Catalysed by sugar PTS system EIIA component: GM695_00585.
* Maltose => D-Glucose + Amylose. Amylose + n D-Glucose <=> n Maltose (R05196, EC 2.4.1.25). Catalysed by 4-alpha-glucanotransferase: malQ.
* Maltodextrin => Maltose. Maltodextrin + H2O <=> Maltose (R11262, EC 3.2.1.1). Catalysed by alpha-amylase: GM695_05330.
* Sucrose => D-Glucose + D-Fructose. Sucrose + H2O <=> D-Fructose + D-Glucose (R00801, EC 3.2.1.20, 3.2.1.26). Catalysed by alpha-glucosidase: GM695_01955; beta-fructofuranosidase: GM695_00570.
* D-Fructose => D-Fructose 6-phosphate. ATP + D-Fructose <=> ADP + D-Fructose 6-phosphate (R00760, EC 2.7.1.4). Catalysed by fructokinase: GM695_00575.
* Sucrose => Sucrose 6-phosphate. Sucrose + Protein N(pi)-phospho-L-histidine <=> Sucrose 6-phosphate + Protein histidine (R00811, EC 2.7.1.211). Catalysed by sucrose PTS system EIIBCA or EIIBC component: GM695_00610.
* Sucrose 6-phosphate => D-Fructose + D-Glucose 6-phosphate. Sucrose 6-phosphate + H2O <=> D-Fructose + D-Glucose 6-phosphate (R03921, EC 3.2.1.26). Catalysed by beta-fructofuranosidase: GM695_00570.

Name of this pathway: Starch and sucrose metabolism - Mannheimia pernigra ZY170218
KEGG pathway mann00500
Class: Metabolism > Carbohydrate metabolism
